One subsystem of Gut microbiome atlas model msp_1325, a genome-scale metabolic model of Megasphaera micronuciformis (metagenomic species pangenome msp_1325): 5 reactions.
The model file names no subsystems; reactions are grouped by the subsystem or pathway that their identifiers have in BiGG, VMH, KEGG or MetaCyc, so a group may be only a fragment of its pathway.

1. 2,5-dioxopentanoate:NADP+ 5-oxidoreductase, EC 1.2.1.26
   H2O + NADP + 2,5-Dioxopentanoate → NADPH + 2-Oxoglutarate + 2 H+  (cytosol)

2. UTP:alpha-D-glucose-1-phosphate uridylyltransferase, EC 2.7.7.9
   UTP + Glucose-1-phosphate ⇌ PPi + UDP-glucose  (cytosol)

3. D-xylose:NADP+ 1-oxidoreductase, EC 1.1.1.179
   NADP + Xylose ⇌ NADPH + H+ + D-Xylonolactone  (cytosol)

4. 2-Dehydro-3-deoxy-D-gluconate:NAD+ 5-oxidoreductase, EC 1.1.1.125, 1.1.1.127
   NADH + H+ + 2,5-Diketo-3-deoxy-D-gluconate → NAD + 2-keto-3-deoxygluconate  (cytosol)

5. L-Xylulose 1-phosphate lactaldehyde-lyase, EC 4.1.2.19
   L-Xylulose 1-phosphate → Glycerone-phosphate + Glycolaldehyde  (cytosol)

Subsystem: Pentose and glucuronate interconversions